A KEGG organism pathway
Organism: Paraburkholderia sp. DD10 (Prokaryotes > Bacteria > Betaproteobacteria > Paraburkholderia)
The steps and any description are KEGG's general ones. This genome's genes are matched to them by orthology.
Only part of this genome's gene assignments is listed here.

Reactions:
Chorismate => Anthranilate. Chorismate + L-Glutamine <=> Anthranilate + Pyruvate + L-Glutamate (R00986, EC 4.1.3.27). Catalysed by anthranilate synthase component I: trpE (ACOCG7_28605).

Name of this pathway: Phenazine biosynthesis - Paraburkholderia sp. DD10
KEGG pathway padd00405
Class: Metabolism > Biosynthesis of other secondary metabolites
